Mus musculus (SchroederLabWSU/ecMMU1868-TPS): Reactions with no subsystem (part 6 of 6)
Organism: Mus musculus
2029 reactions and 1849 genes.

1881. 3-oxoacyl-[acyl-carrier-protein] reductase (n-C12:0)
   3-Oxododecanoyl-[acyl-carrier protein] + H+ + NADPH -> (R)-3-Hydroxydodecanoyl-[acyl-carrier protein] + NADP+  (cytoplasm)
   Genes: Cbr4 and Hsd17b8
   KEGG R04964

1882. 3-oxoacyl-[acyl-carrier-protein] reductase (n-C12:0) (reversible)
   (R)-3-Hydroxydodecanoyl-[acyl-carrier protein] + NADP+ -> 3-Oxododecanoyl-[acyl-carrier protein] + H+ + NADPH  (cytoplasm)
   Genes: Cbr4 and Hsd17b8
   KEGG R04964

1883. Enoyl-[acyl-carrier-protein] reductase (NADPH) (n-C12:0)
   H+ + NADPH + Trans-Dodec-2-enoyl-[acyl-carrier protein] -> Dodecanoyl-ACP (n-C12:0ACP) + NADP+  (cytoplasm)
   Genes: Fasn
   KEGG R04725

1884. 3-oxoacyl-[acyl-carrier-protein] synthase (n-C14:0)
   Dodecanoyl-ACP (n-C12:0ACP) + Malonyl-[acyl-carrier protein] -> 3-Oxotetradecanoyl-[acyl-carrier protein] + Acyl carrier protein + CO2  (cytoplasm)
   Genes: Fasn
   KEGG R04726

1885. 3-oxoacyl-[acyl-carrier-protein] reductase (n-C14:0)
   3-Oxotetradecanoyl-[acyl-carrier protein] + H+ + NADPH -> (R)-3-Hydroxytetradecanoyl-[acyl-carrier protein] + NADP+  (cytoplasm)
   Genes: Fasn
   KEGG R04566

1886. 3-hydroxyacyl-[acyl-carrier-protein] dehydratase (n-C14:0)
   (R)-3-Hydroxytetradecanoyl-[acyl-carrier protein] -> H2O + Trans-Tetradec-2-enoyl-[acyl-carrier protein]  (cytoplasm)
   Genes: Fasn
   KEGG R04568

1887. 3-hydroxyacyl-[acyl-carrier-protein] dehydratase (n-C14:0) (reversible)
   H2O + Trans-Tetradec-2-enoyl-[acyl-carrier protein] -> (R)-3-Hydroxytetradecanoyl-[acyl-carrier protein]  (cytoplasm)
   Genes: Fasn
   KEGG R04568

1888. 3-hydroxyacyl-[acyl-carrier-protein] dehydratase (n-C14:0)
   (R)-3-Hydroxytetradecanoyl-[acyl-carrier protein] -> H2O + Trans-Tetradec-2-enoyl-[acyl-carrier protein]  (cytoplasm)
   Genes: Htd2
   KEGG R04568

1889. 3-hydroxyacyl-[acyl-carrier-protein] dehydratase (n-C14:0) (reversible)
   H2O + Trans-Tetradec-2-enoyl-[acyl-carrier protein] -> (R)-3-Hydroxytetradecanoyl-[acyl-carrier protein]  (cytoplasm)
   Genes: Htd2
   KEGG R04568

1890. 3-oxoacyl-[acyl-carrier-protein] reductase (n-C14:0) (reversible)
   (R)-3-Hydroxytetradecanoyl-[acyl-carrier protein] + NADP+ -> 3-Oxotetradecanoyl-[acyl-carrier protein] + H+ + NADPH  (cytoplasm)
   Genes: Fasn
   KEGG R04566

1891. 3-oxoacyl-[acyl-carrier-protein] reductase (n-C14:0)
   3-Oxotetradecanoyl-[acyl-carrier protein] + H+ + NADPH -> (R)-3-Hydroxytetradecanoyl-[acyl-carrier protein] + NADP+  (cytoplasm)
   Genes: Cbr4 and Hsd17b8
   KEGG R04566

1892. 3-oxoacyl-[acyl-carrier-protein] reductase (n-C14:0) (reversible)
   (R)-3-Hydroxytetradecanoyl-[acyl-carrier protein] + NADP+ -> 3-Oxotetradecanoyl-[acyl-carrier protein] + H+ + NADPH  (cytoplasm)
   Genes: Cbr4 and Hsd17b8
   KEGG R04566

1893. Tetradecanoyl-[acp] synthesis
   H+ + NADH + Trans-Tetradec-2-enoyl-[acyl-carrier protein] -> Myristoyl-ACP (n-C14:0ACP) + NAD+  (cytoplasm)
   Genes: Fasn
   KEGG R04966

1894. Tetradecanoyl acyl carrier proteinmalonyl acyl carrier protein C acyltransferase
   Malonyl-[acyl-carrier protein] + Myristoyl-ACP (n-C14:0ACP) -> 3-Oxohexadecanoyl-[acyl-carrier protein] + Acyl carrier protein + CO2  (cytoplasm)
   Genes: Fasn
   KEGG R04968

1895. 3-oxoacyl-[acyl-carrier-protein] reductase (n-C16:0)
   3-Oxohexadecanoyl-[acyl-carrier protein] + H+ + NADPH -> R-3-hydroxypalmitoyl-[acyl-carrier protein] + NADP+  (cytoplasm)
   Genes: Fasn
   KEGG R04543

1896. 3-hydroxyacyl-[acyl-carrier-protein] dehydratase (n-C16:0)
   R-3-hydroxypalmitoyl-[acyl-carrier protein] -> H2O + Trans-Hexadec-2-enoyl-[acyl-carrier protein]  (cytoplasm)
   Genes: Fasn
   KEGG R04544

1897. 3-hydroxyacyl-[acyl-carrier-protein] dehydratase (n-C16:0) (reversible)
   H2O + Trans-Hexadec-2-enoyl-[acyl-carrier protein] -> R-3-hydroxypalmitoyl-[acyl-carrier protein]  (cytoplasm)
   Genes: Fasn
   KEGG R04544

1898. 3-hydroxyacyl-[acyl-carrier-protein] dehydratase (n-C16:0)
   R-3-hydroxypalmitoyl-[acyl-carrier protein] -> H2O + Trans-Hexadec-2-enoyl-[acyl-carrier protein]  (cytoplasm)
   Genes: Htd2
   KEGG R04544

1899. 3-hydroxyacyl-[acyl-carrier-protein] dehydratase (n-C16:0) (reversible)
   H2O + Trans-Hexadec-2-enoyl-[acyl-carrier protein] -> R-3-hydroxypalmitoyl-[acyl-carrier protein]  (cytoplasm)
   Genes: Htd2
   KEGG R04544

1900. 3-oxoacyl-[acyl-carrier-protein] reductase (n-C16:0) (reversible)
   R-3-hydroxypalmitoyl-[acyl-carrier protein] + NADP+ -> 3-Oxohexadecanoyl-[acyl-carrier protein] + H+ + NADPH  (cytoplasm)
   Genes: Fasn
   KEGG R04543

1901. 3-oxoacyl-[acyl-carrier-protein] reductase (n-C16:0)
   3-Oxohexadecanoyl-[acyl-carrier protein] + H+ + NADPH -> R-3-hydroxypalmitoyl-[acyl-carrier protein] + NADP+  (cytoplasm)
   Genes: Cbr4 and Hsd17b8
   KEGG R04543

1902. 3-oxoacyl-[acyl-carrier-protein] reductase (n-C16:0) (reversible)
   R-3-hydroxypalmitoyl-[acyl-carrier protein] + NADP+ -> 3-Oxohexadecanoyl-[acyl-carrier protein] + H+ + NADPH  (cytoplasm)
   Genes: Cbr4 and Hsd17b8
   KEGG R04543

1903. hexadecanoyl-[acp]:NADP+ trans-2-oxidoreductase
   H+ + NADPH + Trans-Hexadec-2-enoyl-[acyl-carrier protein] -> NADP+ + Palmitoyl-ACP (n-C16:0ACP)  (cytoplasm)
   Genes: Fasn
   KEGG R04970

1904. hexadecanoyl-[acp]:NADP+ trans-2-oxidoreductase
   H+ + NADPH + Oxygen + Palmitoyl-ACP (n-C16:0ACP) -> 2 H2O + Hexadecenoyl-[acyl-carrier protein] + NADP+  (cytoplasm)
   KEGG R08161

1905. Fatty-acyl-ACP hydrolase, EC 3.1.2.14
   H2O + Hexadecenoyl-[acyl-carrier protein] -> Acyl carrier protein + H+ + Hexadecenoate (N-C16:1)  (cytoplasm)
   KEGG R08162

1906. Acetyl-CoA ACP transacylase, EC 2.3.1.-, 2.3.1.179, 2.3.1.180
   Acyl carrier protein + Acetyl Coenzyme A -> Acetyl-ACP + CoA  (cytoplasm)
   Genes: Fasn
   Rhea 41791; KEGG R01624

1907. Beta-ketoacyl-ACP synthase
   Acetyl-ACP + Malonyl-[acyl-carrier protein] -> Acyl carrier protein + Acetoacetyl-ACP + CO2  (cytoplasm)
   Genes: Fasn
   KEGG R04355

1908. Malonyl-CoA-ACP transacylase, EC 2.3.1.39, 2.3.1.85
   Acyl carrier protein + H+ + Malonyl Coenzyme A -> CoA + Malonyl-[acyl-carrier protein]  (cytoplasm)
   Genes: Fasn
   Rhea 41795; KEGG R01626

1909. 3-oxoacyl-[acyl-carrier-protein] synthase (n-C10:0)
   Malonyl-[acyl-carrier protein] + Octanoyl-ACP (n-C8:0ACP) -> 3-Oxodecanoyl-[acyl-carrier protein] + Acyl carrier protein + CO2  (cytoplasm)
   Genes: Fasn
   KEGG R04960

1910. 3-oxoacyl-[acyl-carrier-protein] synthase (n-C10:0)
   Malonyl-[acyl-carrier protein] + Octanoyl-ACP (n-C8:0ACP) -> 3-Oxodecanoyl-[acyl-carrier protein] + Acyl carrier protein + CO2  (cytoplasm)
   Genes: Oxsm
   KEGG R04960

1911. 3-oxoacyl-[acyl-carrier-protein] synthase (n-C12:0)
   Decanoyl-ACP (n-C10:0ACP) + Malonyl-[acyl-carrier protein] -> 3-Oxododecanoyl-[acyl-carrier protein] + Acyl carrier protein + CO2  (cytoplasm)
   Genes: Oxsm
   KEGG R04963

1912. 3-oxoacyl-[acyl-carrier-protein] synthase (n-C14:0)
   Dodecanoyl-ACP (n-C12:0ACP) + Malonyl-[acyl-carrier protein] -> 3-Oxotetradecanoyl-[acyl-carrier protein] + Acyl carrier protein + CO2  (cytoplasm)
   Genes: Oxsm
   KEGG R04726

1913. 3-oxoacyl-[acyl-carrier-protein] synthase (n-C6:0)
   Butyryl-ACP (n-C4:0ACP) + Malonyl-[acyl-carrier protein] -> 3-Oxohexanoyl-[acyl-carrier protein] + Acyl carrier protein + CO2  (cytoplasm)
   Genes: Fasn
   KEGG R04952

1914. 3-oxoacyl-[acyl-carrier-protein] reductase (n-C6:0)
   3-Oxohexanoyl-[acyl-carrier protein] + H+ + NADPH -> (R)-3-Hydroxyhexanoyl-[acyl-carrier protein] + NADP+  (cytoplasm)
   Genes: Fasn
   KEGG R04953

1915. 3-hydroxyacyl-[acyl-carrier-protein] dehydratase (n-C6:0)
   (R)-3-Hydroxyhexanoyl-[acyl-carrier protein] -> H2O + Trans-Hex-2-enoyl-[acyl-carrier protein]  (cytoplasm)
   Genes: Fasn
   KEGG R04954

1916. 3-hydroxyacyl-[acyl-carrier-protein] dehydratase (n-C6:0) (reversible)
   H2O + Trans-Hex-2-enoyl-[acyl-carrier protein] -> (R)-3-Hydroxyhexanoyl-[acyl-carrier protein]  (cytoplasm)
   Genes: Fasn
   KEGG R04954

1917. 3-hydroxyacyl-[acyl-carrier-protein] dehydratase (n-C6:0)
   (R)-3-Hydroxyhexanoyl-[acyl-carrier protein] -> H2O + Trans-Hex-2-enoyl-[acyl-carrier protein]  (cytoplasm)
   Genes: Htd2
   KEGG R04954

1918. 3-hydroxyacyl-[acyl-carrier-protein] dehydratase (n-C6:0) (reversible)
   H2O + Trans-Hex-2-enoyl-[acyl-carrier protein] -> (R)-3-Hydroxyhexanoyl-[acyl-carrier protein]  (cytoplasm)
   Genes: Htd2
   KEGG R04954

1919. 3-oxoacyl-[acyl-carrier-protein] reductase (n-C6:0) (reversible)
   (R)-3-Hydroxyhexanoyl-[acyl-carrier protein] + NADP+ -> 3-Oxohexanoyl-[acyl-carrier protein] + H+ + NADPH  (cytoplasm)
   Genes: Fasn
   KEGG R04953

1920. 3-oxoacyl-[acyl-carrier-protein] reductase (n-C6:0)
   3-Oxohexanoyl-[acyl-carrier protein] + H+ + NADPH -> (R)-3-Hydroxyhexanoyl-[acyl-carrier protein] + NADP+  (cytoplasm)
   Genes: Cbr4 and Hsd17b8
   KEGG R04953

1921. 3-oxoacyl-[acyl-carrier-protein] reductase (n-C6:0) (reversible)
   (R)-3-Hydroxyhexanoyl-[acyl-carrier protein] + NADP+ -> 3-Oxohexanoyl-[acyl-carrier protein] + H+ + NADPH  (cytoplasm)
   Genes: Cbr4 and Hsd17b8
   KEGG R04953

1922. Enoyl-[acyl-carrier-protein] reductase (NADH) (n-C6:0)
   H+ + NADH + Trans-Hex-2-enoyl-[acyl-carrier protein] -> Hexanoyl-ACP (n-C6:0ACP) + NAD+  (cytoplasm)
   Genes: Fasn
   KEGG R04955

1923. 3-oxoacyl-[acyl-carrier-protein] synthase (n-C8:0)
   Hexanoyl-ACP (n-C6:0ACP) + Malonyl-[acyl-carrier protein] -> 3-Oxooctanoyl-[acyl-carrier protein] + Acyl carrier protein + CO2  (cytoplasm)
   Genes: Fasn
   KEGG R04957

1924. 3-oxoacyl-[acyl-carrier-protein] reductase (n-C8:0)
   3-Oxooctanoyl-[acyl-carrier protein] + H+ + NADPH -> (R)-3-Hydroxyoctanoyl-[acyl-carrier protein] + NADP+  (cytoplasm)
   Genes: Fasn
   KEGG R04536

1925. 3-hydroxyacyl-[acyl-carrier-protein] dehydratase (n-C8:0)
   (R)-3-Hydroxyoctanoyl-[acyl-carrier protein] -> H2O + Trans-Oct-2-enoyl-[acyl-carrier protein]  (cytoplasm)
   Genes: Fasn
   KEGG R04537

1926. 3-hydroxyacyl-[acyl-carrier-protein] dehydratase (n-C8:0) (reversible)
   H2O + Trans-Oct-2-enoyl-[acyl-carrier protein] -> (R)-3-Hydroxyoctanoyl-[acyl-carrier protein]  (cytoplasm)
   Genes: Fasn
   KEGG R04537

1927. 3-hydroxyacyl-[acyl-carrier-protein] dehydratase (n-C8:0)
   (R)-3-Hydroxyoctanoyl-[acyl-carrier protein] -> H2O + Trans-Oct-2-enoyl-[acyl-carrier protein]  (cytoplasm)
   Genes: Htd2
   KEGG R04537

1928. 3-hydroxyacyl-[acyl-carrier-protein] dehydratase (n-C8:0) (reversible)
   H2O + Trans-Oct-2-enoyl-[acyl-carrier protein] -> (R)-3-Hydroxyoctanoyl-[acyl-carrier protein]  (cytoplasm)
   Genes: Htd2
   KEGG R04537

1929. 3-oxoacyl-[acyl-carrier-protein] reductase (n-C8:0) (reversible)
   (R)-3-Hydroxyoctanoyl-[acyl-carrier protein] + NADP+ -> 3-Oxooctanoyl-[acyl-carrier protein] + H+ + NADPH  (cytoplasm)
   Genes: Fasn
   KEGG R04536

1930. 3-oxoacyl-[acyl-carrier-protein] reductase (n-C8:0)
   3-Oxooctanoyl-[acyl-carrier protein] + H+ + NADPH -> (R)-3-Hydroxyoctanoyl-[acyl-carrier protein] + NADP+  (cytoplasm)
   Genes: Cbr4 and Hsd17b8
   KEGG R04536

1931. 3-oxoacyl-[acyl-carrier-protein] reductase (n-C8:0) (reversible)
   (R)-3-Hydroxyoctanoyl-[acyl-carrier protein] + NADP+ -> 3-Oxooctanoyl-[acyl-carrier protein] + H+ + NADPH  (cytoplasm)
   Genes: Cbr4 and Hsd17b8
   KEGG R04536

1932. Enoyl-[acyl-carrier-protein] reductase (NADH) (n-C8:0)
   H+ + NADH + Trans-Oct-2-enoyl-[acyl-carrier protein] -> NAD+ + Octanoyl-ACP (n-C8:0ACP)  (cytoplasm)
   Genes: Fasn
   KEGG R04958

1933. Enoyl-[acyl-carrier-protein] reductase (NADH) (n-C8:0) (reversible)
   NAD+ + Octanoyl-ACP (n-C8:0ACP) -> H+ + NADH + Trans-Oct-2-enoyl-[acyl-carrier protein]  (cytoplasm)
   Genes: Fasn
   KEGG R04958

1934. Enoyl-[acyl-carrier-protein] reductase (NADH) (n-C8:0)
   H+ + NADH + Trans-Oct-2-enoyl-[acyl-carrier protein] -> NAD+ + Octanoyl-ACP (n-C8:0ACP)  (cytoplasm)
   Genes: Mecr
   KEGG R04958

1935. Enoyl-[acyl-carrier-protein] reductase (NADH) (n-C8:0) (reversible)
   NAD+ + Octanoyl-ACP (n-C8:0ACP) -> H+ + NADH + Trans-Oct-2-enoyl-[acyl-carrier protein]  (cytoplasm)
   Genes: Mecr
   KEGG R04958

1936. Fatty-acyl-ACP hydrolase, EC 3.1.2.21
   H2O + Octanoyl-ACP (n-C8:0ACP) -> Acyl carrier protein + H+ + Octanoate (N-C8:0)  (cytoplasm)
   Genes: Olah
   KEGG R08157

1937. 3-oxoacyl-[acyl-carrier-protein] synthase (n-C8:0)
   Hexanoyl-ACP (n-C6:0ACP) + Malonyl-[acyl-carrier protein] -> 3-Oxooctanoyl-[acyl-carrier protein] + Acyl carrier protein + CO2  (cytoplasm)
   Genes: Oxsm
   KEGG R04957

1938. Enoyl-[acyl-carrier-protein] reductase (NADH) (n-C6:0) (reversible)
   Hexanoyl-ACP (n-C6:0ACP) + NAD+ -> H+ + NADH + Trans-Hex-2-enoyl-[acyl-carrier protein]  (cytoplasm)
   Genes: Fasn
   KEGG R04955

1939. Enoyl-[acyl-carrier-protein] reductase (NADH) (n-C6:0)
   H+ + NADH + Trans-Hex-2-enoyl-[acyl-carrier protein] -> Hexanoyl-ACP (n-C6:0ACP) + NAD+  (cytoplasm)
   Genes: Mecr
   KEGG R04955

1940. Enoyl-[acyl-carrier-protein] reductase (NADH) (n-C6:0) (reversible)
   Hexanoyl-ACP (n-C6:0ACP) + NAD+ -> H+ + NADH + Trans-Hex-2-enoyl-[acyl-carrier protein]  (cytoplasm)
   Genes: Mecr
   KEGG R04955

1941. Fatty-acyl-ACP hydrolase
   H2O + Hexanoyl-ACP (n-C6:0ACP) -> Acyl carrier protein + H+ + Hexanoate (N-C6:0)  (cytoplasm)

1942. 3-oxoacyl-[acyl-carrier-protein] synthase (n-C6:0)
   Butyryl-ACP (n-C4:0ACP) + Malonyl-[acyl-carrier protein] -> 3-Oxohexanoyl-[acyl-carrier protein] + Acyl carrier protein + CO2  (cytoplasm)
   Genes: Oxsm
   KEGG R04952

1943. Beta-ketoacyl-ACP synthase
   Acetyl-ACP + Malonyl-[acyl-carrier protein] -> Acyl carrier protein + Acetoacetyl-ACP + CO2  (cytoplasm)
   Genes: Oxsm
   KEGG R04355

1944. 3R 3 Hydroxybutanoyl acyl carrier proteinNADP oxidoreductase, EC 1.1.1.100
   Acetoacetyl-ACP + H+ + NADPH -> (R)-3-Hydroxybutanoyl-[acp] + NADP+  (cytoplasm)
   Genes: Fasn
   KEGG R04533

1945. 3R 3 Hydroxybutanoyl acyl carrier protein hydro lyase
   (R)-3-Hydroxybutanoyl-[acp] -> But-2-enoyl-[acyl-carrier protein] + H2O  (cytoplasm)
   Genes: Fasn
   KEGG R04428

1946. Enoyl-[acyl-carrier-protein] reductase (NADPH) (n-C4:0)
   But-2-enoyl-[acyl-carrier protein] + H+ + NADPH -> Butyryl-ACP (n-C4:0ACP) + NADP+  (cytoplasm)
   Genes: Fasn
   KEGG R04428

1947. Butyryl-ACP hydrolysis
   Butyryl-ACP (n-C4:0ACP) + H2O -> Acyl carrier protein + Butyrate + H+  (cytoplasm)

1948. Enoyl-[acyl-carrier-protein] reductase (NADPH) (n-C4:0) (reversible)
   Butyryl-ACP (n-C4:0ACP) + NADP+ -> But-2-enoyl-[acyl-carrier protein] + H+ + NADPH  (cytoplasm)
   Genes: Fasn
   KEGG R04428

1949. Enoyl-[acyl-carrier-protein] reductase (NADPH) (n-C4:0)
   But-2-enoyl-[acyl-carrier protein] + H+ + NADPH -> Butyryl-ACP (n-C4:0ACP) + NADP+  (cytoplasm)
   Genes: Mecr
   KEGG R04428

1950. Enoyl-[acyl-carrier-protein] reductase (NADPH) (n-C4:0) (reversible)
   Butyryl-ACP (n-C4:0ACP) + NADP+ -> But-2-enoyl-[acyl-carrier protein] + H+ + NADPH  (cytoplasm)
   Genes: Mecr
   KEGG R04428

1951. 3R 3 Hydroxybutanoyl acyl carrier protein hydro lyase (reversible)
   But-2-enoyl-[acyl-carrier protein] + H2O -> (R)-3-Hydroxybutanoyl-[acp]  (cytoplasm)
   Genes: Fasn
   KEGG R04428

1952. 3R 3 Hydroxybutanoyl acyl carrier protein hydro lyase
   (R)-3-Hydroxybutanoyl-[acp] -> But-2-enoyl-[acyl-carrier protein] + H2O  (cytoplasm)
   Genes: Htd2
   KEGG R04428

1953. 3R 3 Hydroxybutanoyl acyl carrier protein hydro lyase (reversible)
   But-2-enoyl-[acyl-carrier protein] + H2O -> (R)-3-Hydroxybutanoyl-[acp]  (cytoplasm)
   Genes: Htd2
   KEGG R04428

1954. 3R 3 Hydroxybutanoyl acyl carrier proteinNADP oxidoreductase (reversible), EC 1.1.1.100
   (R)-3-Hydroxybutanoyl-[acp] + NADP+ -> Acetoacetyl-ACP + H+ + NADPH  (cytoplasm)
   Genes: Fasn
   KEGG R04533

1955. 3R 3 Hydroxybutanoyl acyl carrier proteinNADP oxidoreductase, EC 1.1.1.100
   Acetoacetyl-ACP + H+ + NADPH -> (R)-3-Hydroxybutanoyl-[acp] + NADP+  (cytoplasm)
   Genes: Cbr4 and Hsd17b8
   KEGG R04533

1956. 3R 3 Hydroxybutanoyl acyl carrier proteinNADP oxidoreductase (reversible), EC 1.1.1.100
   (R)-3-Hydroxybutanoyl-[acp] + NADP+ -> Acetoacetyl-ACP + H+ + NADPH  (cytoplasm)
   Genes: Cbr4 and Hsd17b8
   KEGG R04533

1957. Tetradecanoyl acyl carrier proteinmalonyl acyl carrier protein C acyltransferase
   Malonyl-[acyl-carrier protein] + Myristoyl-ACP (n-C14:0ACP) -> 3-Oxohexadecanoyl-[acyl-carrier protein] + Acyl carrier protein + CO2  (cytoplasm)
   Genes: Oxsm
   KEGG R04968

1958. 3-oxoacyl-[acyl-carrier-protein] synthase (n-C14:0), EC 2.3.1.41, 2.3.1.179
   Malonyl-[acyl-carrier protein] + Palmitoyl-ACP (n-C16:0ACP) -> 3-Oxooctadecanoyl-[acyl-carrier protein] + Acyl carrier protein + CO2  (cytoplasm)
   Genes: Oxsm
   KEGG R07762

1959. 3-oxoacyl-[acyl-carrier-protein] reductase, EC 1.1.1.100
   3-Oxooctadecanoyl-[acyl-carrier protein] + H+ + NADPH -> (R)-3-Hydroxyoctadecanoyl-[acyl-carrier protein] + NADP+  (cytoplasm)
   KEGG R07763

1960. 3-oxoacyl-[acyl-carrier-protein] reductase (reversible), EC 1.1.1.100
   (R)-3-Hydroxyoctadecanoyl-[acyl-carrier protein] + NADP+ -> 3-Oxooctadecanoyl-[acyl-carrier protein] + H+ + NADPH  (cytoplasm)
   KEGG R07763

1961. 3-oxoacyl-[acyl-carrier-protein] reductase, EC 4.2.1.59
   (R)-3-Hydroxyoctadecanoyl-[acyl-carrier protein] -> H2O + Trans-octadec-2-enoyl-[acyl-carrier protein]  (cytoplasm)
   KEGG R07764

1962. 3-oxoacyl-[acyl-carrier-protein] reductase (reversible), EC 4.2.1.59
   H2O + Trans-octadec-2-enoyl-[acyl-carrier protein] -> (R)-3-Hydroxyoctadecanoyl-[acyl-carrier protein]  (cytoplasm)
   KEGG R07764

1963. octadecanoyl-[acp] reductase, EC 1.3.1.9
   H+ + NADH + Trans-octadec-2-enoyl-[acyl-carrier protein] -> NAD+ + Octadecanoyl-ACP (n-C18:0ACP)  (cytoplasm)
   KEGG R07765

1964. Fatty-acyl-ACP hydrolase, Octadecanoate, EC 3.1.2.14
   H2O + Octadecanoyl-ACP (n-C18:0ACP) -> Acyl carrier protein + H+ + Octadecanoate (N-C18:0)  (cytoplasm)
   KEGG R08163

1965. Fatty acid synthesis reaction, lipid content
   0.036 Docosahexaenoic acid, C22:6 + 0.0113 Eicosenoic acid, C20:1 + 0.0172 Adrenic Acid + 0.0858 Arachidonate + 0.011 Docosapentaenoic Acid + 0.0131 Dihomo-Gamma-Linolenate + 0.257 Hexadecanoate (N-C16:0) + 0.0495 Hexadecenoate (N-C16:1) + 0.0085 Margaric Acid + 0.205 Linoleate + 0.0147 Alpha-Linolenate + 0.0916 Octadecanoate (N-C18:0) + 0.1763 Octadecenoate (N-C18:1) + 0.009 Pentadecanoic Acid + 0.014 Tetradecanoic Acid -> 0.0001 Total fatty acid  (cytoplasm)

1966. PC(phosphatidylcholine) headgroup acylation using average fatty acid pool
   0.0002 Total fatty acid + Glycerophosphocholine + 2 H+ -> 2 H2O + 0.0001 Phosphatidylcholine  (cytoplasm)

1967. Generic Human Biomass Reaction
   0.505626 L-Alanine [cytoplasm] + 0.35926 L-Arginine [cytoplasm] + 0.279425 L-Asparagine [cytoplasm] + 0.352607 L-Aspartate [cytoplasm] + 20.745 ATP [cytoplasm] + 0.1495 Cholesterol [cytoplasm] + 0.003145 Cardiolipin [cytoplasm] + 0.039036 Cytidine-5'-Triphosphate [cytoplasm] + 0.046571 L-Cysteine [cytoplasm] + 0.013183 Deoxyadenosine Triphosphate [nucleus] + 0.009442 Deoxycytidine-5'-Triphosphate [nucleus] + 0.009898 Deoxyguanosine-5'-Triphosphate [nucleus] + 0.013091 Deoxythymidine-5'-Triphosphate [nucleus] + 0.275194 D-Glucose 6-Phosphate [cytoplasm] + 0.325996 L-Glutamine [cytoplasm] + 0.385872 L-Glutamate [cytoplasm] + 0.538891 Glycine [cytoplasm] + 0.036117 GTP [cytoplasm] + 20.6508 H2O [cytoplasm] + 0.126406 L-Histidine [cytoplasm] + 0.286078 L-Isoleucine [cytoplasm] + 0.545544 L-Leucine [cytoplasm] + 0.592114 L-Lysine [cytoplasm] + 0.153018 L-Methionine [cytoplasm] + 0.0273 1-Phosphatidyl-1D-Myo-Inositol [cytoplasm] + 2.625e-05 Phosphatidylcholine [cytoplasm] + 0.0535 Phosphatidylethanolamine [cytoplasm] + 0.0034 Phosphatidylglycerol [cytoplasm] + 0.259466 L-Phenylalanine [cytoplasm] + 0.412484 L-Proline [cytoplasm] + 0.02376 Phosphatidylserine [cytoplasm] + 0.392525 L-Serine [cytoplasm] + 0.01611 Sphingomyelin [cytoplasm] + 0.31269 L-Threonine [cytoplasm] + 0.013306 L-Tryptophan [cytoplasm] + 0.159671 L-Tyrosine [cytoplasm] + 0.053446 Uridine-5'-TrIphosphate [cytoplasm] + 0.352607 L-Valine [cytoplasm] -> 20.6508 ADP [cytoplasm] + 20.6508 H+ [cytoplasm] + 20.6508 Orthophosphate [cytoplasm]

1968. Lecithin–cholesterol acyltransferase, pooled phosphatidylcholine, EC 2.3.1.43
   Cholesterol + 0.0001 Phosphatidylcholine -> 0.0001 Pooled cholesterol ester + 0.0001 Lysophosphatidylcholine pool, average acyl composition  (cytoplasm)
   Genes: Lcat

1969. Reacylation of pooled lysophosphatidylcholine using average fatty acid pool
   0.0001 Total fatty acid + H+ + 0.0001 Lysophosphatidylcholine pool, average acyl composition -> H2O + 0.0001 Phosphatidylcholine  (cytoplasm)

1970. Phospholipase hydrolysis of pooled phosphatidylcholine
   H2O + 0.0001 Phosphatidylcholine -> 0.0001 Total fatty acid + H+ + 0.0001 Lysophosphatidylcholine pool, average acyl composition  (cytoplasm)
   Genes: Pla2g6

1971. Phospholipase hydrolysis of pooled phosphatidylcholine
   H2O + 0.0001 Phosphatidylcholine -> 0.0001 Total fatty acid + H+ + 0.0001 Lysophosphatidylcholine pool, average acyl composition  (cytoplasm)
   Genes: Pla2g2a

1972. Phospholipase hydrolysis of pooled phosphatidylcholine
   H2O + 0.0001 Phosphatidylcholine -> 0.0001 Total fatty acid + H+ + 0.0001 Lysophosphatidylcholine pool, average acyl composition  (cytoplasm)
   Genes: Pla2g3

1973. Phospholipase hydrolysis of pooled phosphatidylcholine
   H2O + 0.0001 Phosphatidylcholine -> 0.0001 Total fatty acid + H+ + 0.0001 Lysophosphatidylcholine pool, average acyl composition  (cytoplasm)
   Genes: Pla2g4a

1974. Phospholipase hydrolysis of pooled phosphatidylcholine
   H2O + 0.0001 Phosphatidylcholine -> 0.0001 Total fatty acid + H+ + 0.0001 Lysophosphatidylcholine pool, average acyl composition  (cytoplasm)
   Genes: Pla2g12a

1975. Phospholipase hydrolysis of pooled phosphatidylcholine
   H2O + 0.0001 Phosphatidylcholine -> 0.0001 Total fatty acid + H+ + 0.0001 Lysophosphatidylcholine pool, average acyl composition  (cytoplasm)
   Genes: Pla2g5

1976. Phospholipase hydrolysis of pooled phosphatidylcholine
   H2O + 0.0001 Phosphatidylcholine -> 0.0001 Total fatty acid + H+ + 0.0001 Lysophosphatidylcholine pool, average acyl composition  (cytoplasm)
   Genes: Pla2g2f

1977. Phospholipase hydrolysis of pooled phosphatidylcholine
   H2O + 0.0001 Phosphatidylcholine -> 0.0001 Total fatty acid + H+ + 0.0001 Lysophosphatidylcholine pool, average acyl composition  (cytoplasm)
   Genes: Pla2g4b

1978. Phospholipase hydrolysis of pooled phosphatidylcholine
   H2O + 0.0001 Phosphatidylcholine -> 0.0001 Total fatty acid + H+ + 0.0001 Lysophosphatidylcholine pool, average acyl composition  (cytoplasm)
   Genes: Pla2g4e

1979. Phosphatidylcholine scramblase
   0.0001 Phosphatidylcholine [cytoplasm] -> 0.0001 Phosphatidylcholine [endoplasmic_reticulum]
   MetaNetX MNXR102409

1980. Phosphatidylcholine scramblase (reversible)
   0.0001 Phosphatidylcholine [endoplasmic_reticulum] -> 0.0001 Phosphatidylcholine [cytoplasm]
   MetaNetX MNXR102409

1981. octadecanoyl-[acp] oxidoreductase
   H+ + NADPH + Oxygen + Octadecanoyl-ACP (n-C18:0ACP) -> 2 H2O + NADP+ + Cis-octadec-11-enoyl-[acyl-carrier protein] (n-C18:1)  (cytoplasm)
   KEGG R03370

1982. Fatty-acyl-ACP hydrolase, Octadecenoate, EC 3.1.2.14
   H2O + Cis-octadec-11-enoyl-[acyl-carrier protein] (n-C18:1) -> Acyl carrier protein + H+ + Octadecenoate (N-C18:1)  (cytoplasm)
   KEGG R02814

1983. octadecanoyl-[acp] reductase (reversible), EC 1.3.1.9
   NAD+ + Octadecanoyl-ACP (n-C18:0ACP) -> H+ + NADH + Trans-octadec-2-enoyl-[acyl-carrier protein]  (cytoplasm)
   KEGG R07765

1984. hexadecanoyl-[acyl-carrier protein] hydrolase
   H2O + Palmitoyl-ACP (n-C16:0ACP) -> Acyl carrier protein + H+ + Hexadecanoate (N-C16:0)  (cytoplasm)
   Genes: Fasn
   KEGG R01706

1985. hexadecanoyl-[acp]:NADP+ trans-2-oxidoreductase (reversible)
   NADP+ + Palmitoyl-ACP (n-C16:0ACP) -> H+ + NADPH + Trans-Hexadec-2-enoyl-[acyl-carrier protein]  (cytoplasm)
   Genes: Fasn
   KEGG R04970

1986. hexadecanoyl-[acp]:NADP+ trans-2-oxidoreductase
   H+ + NADPH + Trans-Hexadec-2-enoyl-[acyl-carrier protein] -> NADP+ + Palmitoyl-ACP (n-C16:0ACP)  (cytoplasm)
   Genes: Mecr
   KEGG R04970

1987. hexadecanoyl-[acp]:NADP+ trans-2-oxidoreductase (reversible)
   NADP+ + Palmitoyl-ACP (n-C16:0ACP) -> H+ + NADPH + Trans-Hexadec-2-enoyl-[acyl-carrier protein]  (cytoplasm)
   Genes: Mecr
   KEGG R04970

1988. Tetradecanoyl-[acp] synthesis (reversible)
   Myristoyl-ACP (n-C14:0ACP) + NAD+ -> H+ + NADH + Trans-Tetradec-2-enoyl-[acyl-carrier protein]  (cytoplasm)
   Genes: Fasn
   KEGG R04966

1989. Tetradecanoyl-[acp] synthesis
   H+ + NADH + Trans-Tetradec-2-enoyl-[acyl-carrier protein] -> Myristoyl-ACP (n-C14:0ACP) + NAD+  (cytoplasm)
   Genes: Mecr
   KEGG R04966

1990. Tetradecanoyl-[acp] synthesis (reversible)
   Myristoyl-ACP (n-C14:0ACP) + NAD+ -> H+ + NADH + Trans-Tetradec-2-enoyl-[acyl-carrier protein]  (cytoplasm)
   Genes: Mecr
   KEGG R04966

1991. tetradecanoyl-[acyl-carrier protein] hydrolase
   H2O + Myristoyl-ACP (n-C14:0ACP) -> Acyl carrier protein + H+ + Tetradecanoic Acid  (cytoplasm)
   Genes: Fasn
   KEGG R08159

1992. Enoyl-[acyl-carrier-protein] reductase (NADPH) (n-C12:0) (reversible)
   Dodecanoyl-ACP (n-C12:0ACP) + NADP+ -> H+ + NADPH + Trans-Dodec-2-enoyl-[acyl-carrier protein]  (cytoplasm)
   Genes: Fasn
   KEGG R04725

1993. Enoyl-[acyl-carrier-protein] reductase (NADPH) (n-C12:0)
   H+ + NADPH + Trans-Dodec-2-enoyl-[acyl-carrier protein] -> Dodecanoyl-ACP (n-C12:0ACP) + NADP+  (cytoplasm)
   Genes: Mecr
   KEGG R04725

1994. Enoyl-[acyl-carrier-protein] reductase (NADPH) (n-C12:0) (reversible)
   Dodecanoyl-ACP (n-C12:0ACP) + NADP+ -> H+ + NADPH + Trans-Dodec-2-enoyl-[acyl-carrier protein]  (cytoplasm)
   Genes: Mecr
   KEGG R04725

1995. Fatty-acyl-ACP hydrolase, EC 3.1.2.21
   Dodecanoyl-ACP (n-C12:0ACP) + H2O -> Acyl carrier protein + Dodecanoic Acid + H+  (cytoplasm)
   Genes: Olah
   KEGG R04014

1996. Decanoyl acyl carrier proteinmalonyl CoA C acyltransferase (reversible)
   Decanoyl-ACP (n-C10:0ACP) + NAD+ -> H+ + NADH + Trans-Dec-2-enoyl-[acyl-carrier protein]  (cytoplasm)
   Genes: Fasn
   KEGG R04961

1997. Decanoyl acyl carrier proteinmalonyl CoA C acyltransferase
   H+ + NADH + Trans-Dec-2-enoyl-[acyl-carrier protein] -> Decanoyl-ACP (n-C10:0ACP) + NAD+  (cytoplasm)
   Genes: Mecr
   KEGG R04961

1998. Decanoyl acyl carrier proteinmalonyl CoA C acyltransferase (reversible)
   Decanoyl-ACP (n-C10:0ACP) + NAD+ -> H+ + NADH + Trans-Dec-2-enoyl-[acyl-carrier protein]  (cytoplasm)
   Genes: Mecr
   KEGG R04961

1999. Fatty-acyl-ACP hydrolase, EC 3.1.2.21
   Decanoyl-ACP (n-C10:0ACP) + H2O -> Acyl carrier protein + Decanoate (N-C10:0) + H+  (cytoplasm)
   Genes: Olah
   KEGG R08158

2000. Hdroperoxy-linolelic acid transport-post, syn
   13-L-Hydroperoxylinoleic Acid [postsynaptic cytoplasm] -> 13-L-Hydroperoxylinoleic Acid [synaptic cleft]
   Genes: Apoe

2001. Hdroperoxy-linolelic acid transport, post
   13-L-Hydroperoxylinoleic Acid [cytoplasm] -> 13-L-Hydroperoxylinoleic Acid [postsynaptic cytoplasm]

2002. Hdroperoxy-linolelic acid transport, post (reversible)
   13-L-Hydroperoxylinoleic Acid [postsynaptic cytoplasm] -> 13-L-Hydroperoxylinoleic Acid [cytoplasm]

2003. Calcium transport, postc
   Calcium [synaptic cleft] -> Calcium [postsynaptic cytoplasm]

2004. Calcium transport, syn
   Calcium [extracellular] -> Calcium [synaptic cleft]

2005. Calcium transport, syn (reversible)
   Calcium [synaptic cleft] -> Calcium [extracellular]

2006. Desaturation of C16166 to C16169
   Docosa-7,10,13,16,19-All-Cis-Pentaenoyl Coenzyme A + H+ + NADPH + Oxygen -> Cervonyl Coenzyme A + 2 H2O + NADP+  (cytoplasm)

2007. Docosahexaenoic acid Synthesis, EC 3.1.2.2
   Cervonyl Coenzyme A + H2O -> Docosahexaenoic acid, C22:6 + CoA + H+  (cytoplasm)
   Rhea 67703; KEGG R08180

2008. Docosahexaenoic acid Synthesis (reversible), EC 3.1.2.2
   Docosahexaenoic acid, C22:6 + CoA + H+ -> Cervonyl Coenzyme A + H2O  (cytoplasm)
   Rhea 67703; KEGG R08180

2009. Oleoyl-CoA elongation to Icosenoyl-CoA
   ATP + 2 H+ + Malonyl Coenzyme A + 2 NADPH + Oleoyl-CoA -> 11Z-Eicosenoyl Coenzyme A + AMP + CO2 + CoA + 2 NADP+ + Diphosphate  (cytoplasm)

2010. steroyl-CoA,hydrogen-donor:oxygen oxidoreductase
   11Z-Eicosenoyl Coenzyme A + H2O -> Eicosenoic acid, C20:1 + CoA + H+  (cytoplasm)
   KEGG R08186

2011. steroyl-CoA,hydrogen-donor:oxygen oxidoreductase (reversible)
   Eicosenoic acid, C20:1 + CoA + H+ -> 11Z-Eicosenoyl Coenzyme A + H2O  (cytoplasm)
   KEGG R08186

2012. Stearidonoyl-CoA elongation to Icosatetraenoyl-CoA
   3 H+ + Malonyl Coenzyme A + 2 NADPH + Stearidonoyl Coenzyme A -> CO2 + CoA + (8Z,11Z,14Z,17Z)-Eicosatetraenoyl Coenzyme A + H2O + 2 NADP+  (cytoplasm)

2013. Stearidonoyl-CoA elongation to Icosatetraenoyl-CoA (reversible)
   CO2 + CoA + (8Z,11Z,14Z,17Z)-Eicosatetraenoyl Coenzyme A + H2O + 2 NADP+ -> 3 H+ + Malonyl Coenzyme A + 2 NADPH + Stearidonoyl Coenzyme A  (cytoplasm)

2014. Stearidonoyl-CoA elongation to Icosatetraenoyl-CoA
   3 H+ + Malonyl Coenzyme A + 2 NADPH + Eicosa-5,8,11,14,17-All-Cis-Pentaenoyl Coenzyme A -> Docosa-7,10,13,16,19-All-Cis-Pentaenoyl Coenzyme A + CO2 + CoA + H2O + 2 NADP+  (cytoplasm)

2015. Synthesis of Heptadecanoate
   7 ATP + H2O + 13 H+ + 7 Malonyl Coenzyme A + 14 NADPH + Propanoyl Coenzyme A -> 7 AMP + 7 CO2 + 8 CoA + Margaric Acid + 14 NADP+ + 7 Diphosphate  (cytoplasm)

2016. (8Z,11Z,14Z,17Z)-icosatetraenoyl-CoA,ferrocytochrome-b5:oxygen oxidoreductase, EC 1.14.19.44
   (8Z,11Z,14Z,17Z)-Eicosatetraenoyl Coenzyme A + 2 Ferrocytochrome b5 + 2 H+ + Oxygen -> 2 Ferricytochrome b5 + 2 H2O + Eicosa-5,8,11,14,17-All-Cis-Pentaenoyl Coenzyme A  (cytoplasm)
   Rhea 46423; KEGG R11060

2017. R01803
   2 Ferricytochrome b5 + NADH -> 2 Ferrocytochrome b5 + H+ + NAD+  (cytoplasm)
   Genes: Cmas

2018. R01803 (reversible)
   2 Ferrocytochrome b5 + H+ + NAD+ -> 2 Ferricytochrome b5 + NADH  (cytoplasm)
   Genes: Cmas

2019. steroyl-CoA,hydrogen-donor:oxygen oxidoreductase
   2 Ferrocytochrome b5 + 2 H+ + Oxygen + Stearoyl Coenzyme A (N-C18:0 Coenzyme A) -> 2 Ferricytochrome b5 + 2 H2O + Oleoyl-CoA  (cytoplasm)
   Rhea 19724; KEGG R02222

2020. oleoyl-CoA,ferrocytochrome-b5:oxygen oxidoreductase
   2 Ferrocytochrome b5 + 2 H+ + Oxygen + Oleoyl-CoA -> 2 Ferricytochrome b5 + 2 H2O + Linoleic Coenzyme A  (cytoplasm)
   Rhea 25859; KEGG R11043

2021. linoleoyl-CoA,ferrocytochrome-b5:oxygen oxidoreductase
   2 Ferrocytochrome b5 + 2 H+ + Linoleic Coenzyme A + Oxygen -> 2 Ferricytochrome b5 + 2 H2O + Alpha-Linolenoyl Coenzyme A  (cytoplasm)
   Rhea 66043; KEGG R12205

2022. alpha-linolenoyl-CoA,ferrocytochrome b5:oxygen oxidoreductase
   2 Ferrocytochrome b5 + 2 H+ + Alpha-Linolenoyl Coenzyme A + Oxygen -> 2 Ferricytochrome b5 + 2 H2O + Stearidonoyl Coenzyme A  (cytoplasm)
   Rhea 47147; KEGG R07933

2023. Potassium transport, postc
   Potassium [cytoplasm] -> Potassium [postsynaptic cytoplasm]

2024. Potassium transport, postc (reversible)
   Potassium [postsynaptic cytoplasm] -> Potassium [cytoplasm]

2025. Potassium transport, syn
   Potassium [postsynaptic cytoplasm] -> Potassium [synaptic cleft]

2026. Linolenic transport, postc
   Linoleate [cytoplasm] -> Linoleate [postsynaptic cytoplasm]

2027. Linolenic transport, postc (reversible)
   Linoleate [postsynaptic cytoplasm] -> Linoleate [cytoplasm]

2028. R03184 PLUS R00647, EC 1.1.3.8
   L-Gulono-1,4-Lactone + Oxygen -> L-Ascorbate + Hydrogen Peroxide + H+  (cytoplasm)
   Genes: Gulo
   Rhea 32363, 32364; KEGG R10053; MetaNetX MNXR116004

2029. R03184 PLUS R00647 (reversible), EC 1.1.3.8
   L-Ascorbate + Hydrogen Peroxide + H+ -> L-Gulono-1,4-Lactone + Oxygen  (cytoplasm)
   Genes: Gulo
   Rhea 32363, 32364; KEGG R10053; MetaNetX MNXR116004